UNASSIGNED in an organism or community that the file does not name
Subsystem of reduced_model_S24 (LewisLabUCSD/iCHO3K), a genome-scale metabolic model of an organism or community that the file does not name. It holds 117 reactions and 561 genes.

- H+ + thiosulfate + hydrogen cyanide <=> sulfurous acid + thiocyanate in the mitochondrion. thiosulfate cyanide transsulfurase, encoded by Tst.
- thiosulfate + hydrogen cyanide <=> H+ + sulfite + thiocyanate in the mitochondrion. Cyanide sulfurtransferase, mitochondrial (EC 2.8.1.1), encoded by Tst.
- H+ + oxalatosuccinate(3-) <=> 2-oxoglutarate + co2 in the cytosol. oxalosuccinate carboxy-lyase (EC 1.1.1.42), encoded by Idh1 or LOC100761102.
- pyruvate + H+ + lipoamide c8h15nos2 => co2 + s-acetyldihydrolipoamide in the mitochondrion. Pyruvate dehydrogenase (lipoamide) (EC 1.2.4.1), encoded by Pdhx and (Pdha1 or LOC100772790) and Pdhb.
- CoA + s-acetyldihydrolipoamide => acetyl-coa + dihydrolipoamide c8h17nos2 in the mitochondrion. Pyruvate dehydrogenase (dihydrolipoamide acetyltransferase) (EC 2.3.1.12, 2.3.1.168), encoded by Dlat.
- succinyl-coa + dihydrolipoamide c8h17nos2 <=> CoA + s-succinyldihydrolipoamide in the mitochondrion. Oxoglutarate dehydrogenase (dihydrolipoamide S-succinyltransferase) (EC 2.3.1.61), encoded by Dlst.
- lipoamide c8h15nos2 + 3-carboxy-1-hydroxypropyl-thpp <=> thiamine diphosphate + s-succinyldihydrolipoamide in the mitochondrion. 2-oxoglutarate dehydrogenase E1 component (EC 1.2.4.2), encoded by Ogdh or Ogdhl or Dhtkd1.
- H+ + 2-oxoglutarate + thiamine diphosphate => co2 + 3-carboxy-1-hydroxypropyl-thpp in the mitochondrion. 2-oxoglutarate dehydrogenase E1 component (EC 1.2.4.2), encoded by Ogdh or Ogdhl or Dhtkd1.
- NAD+ + isocitrate <=> H+ + NADH + oxalatosuccinate(3-) in the mitochondrion. isocitrate dehydrogenase (NAD), encoded by Idh3a and Idh3b and Idh3g.
- H+ + oxalatosuccinate(3-) <=> 2-oxoglutarate + co2 in the mitochondrion. oxalosuccinate carboxy-lyase (mitochondrial) (EC 1.1.1.42), encoded by Idh2 or LOC100764431.
- H+ + 2-oxoglutarate + lipoamide c8h15nos2 => co2 + s-succinyldihydrolipoamide in the mitochondrion. 2-oxoglutarate:[dihydrolipoyllysine-residue succinyltransferase]-lipoyllysine 2-oxidoreductase (decarboxylating, acceptor-succinylating) EC:1.2.4.2, encoded by Ogdh.
- NADP+ + isocitrate <=> H+ + NADPH + oxalatosuccinate(3-) in the mitochondrion. Isocitrate:NADP+ oxidoreductase (decarboxylating) Citrate cycle (TCA cycle) EC:1.1.1.42, encoded by Idh1 or Idh2.
- citrate => oxaloacetate + acetate in the mitochondrion. Citrate oxaloacetate-lyase ((pro-3S)-CH2COO- -->acetate) Citrate cycle (TCA cycle) EC:4.1.3.6, encoded by Clybl.
- NADP+ + glycerol => H+ + NADPH + d-glyceraldehyde in the mitochondrion. Glyceraldehyde oxidoreductase (NADP), mitochondrial (EC 1.1.1.2, 1.1.1.21, 1.1.1.372), encoded by Akr1a1 or Akr1b1.
- h2o + NAD+ + d-glyceraldehyde => 2 H+ + NADH + d-glycerate in the mitochondrion. Alcohol dehydrogenase (glycerol), mitochondria (EC 1.2.1.3), encoded by LOC100757658 or Aldh2 or Aldh1b1 or Aldh9a1 or Aldh7a1.
- atp c10h12n5o13p3 + d-glycerate => H+ + adp c10h12n5o10p2 + 3-phospho-d-glycerate in the mitochondrion. ATP:(R)-glycerate 3-phosphotransferase Glycine, serine and threonine metabolism EC:2.7.1.31, encoded by Glyctk.
- co2 + itaconate c5h4o4 <=> H+ + cis-aconitate in the mitochondrion. Aconitate decarboxylase, encoded by Acod1.
- 4 H+ + h2o + 2-amino-4-hydroxy-6-(erythro-1,2,3-trihydroxypropyl)dihydropteridine triphosphate <=> 2,5-diamino-6-(5-triphosphoryl-3,4-trihydroxy-2-oxopentyl)- amino-4-oxopyrimidine in the cytosol. 2-Amino-4-hydroxy-6-(erythro-1,2,3-trihydroxypropyl) dihydropteridine triphosphate 7,8-8,9-dihydrolase, no gene assigned.
- 4 H+ + 2,5-diaminopyrimidine nucleoside triphosphate <=> 2,5-diamino-6-(5-triphosphoryl-3,4-trihydroxy-2-oxopentyl)- amino-4-oxopyrimidine in the cytosol. GTP 7,8-8,9-dihydrolase, encoded by Ca5a or Ca5b or LOC100752607 or Ca6 or Ca9 or Ca4 or Ca14 or LOC100761433 or Ca8 or Ca7 or Ca13 or Ca1 or Ca12 or Ca3 or Ca2.
- NAD+ + methanol <=> H+ + NADH + formaldehyde in the cytosol. alcohol dehydrogenase (methanol) (EC 1.1.1.244), encoded by LOC100767633 or LOC100756617 or LOC100760081 or LOC100767061 or Adh7 or Adh5 or Adhfe1 or LOC100773005.
- reduced glutathione + formaldehyde <=> s-(hydroxymethyl)glutathione(1-) in the cytosol. S-(hydroxymethyl)glutathione synthase, no gene assigned.
- NAD+ + s-(hydroxymethyl)glutathione(1-) <=> H+ + NADH + s-formylglutathione in the cytosol. S-(hydroxymethyl)glutathione dehydrogenase, encoded by Adh5.
- h2o + atp c10h12n5o13p3 => H+ + adp c10h12n5o10p2 + phosphate in the peroxisome. ATPase, encoded by Atad1.
- 2 hydrogen peroxide => 2 h2o + o2 in the peroxisome. catalase A, peroxisomal (EC 1.11.1.21, 1.11.1.6), encoded by Cat.
- spermidine + l-lysinium(1+) <=> 2 H+ + 1 3 diaminopropane c3h12n2 + deoxyhypusine in the cytosol. Deoxyhypusine Synthase, encoded by Dhps.
- s-adenosyl-l-methionine + dna cytosine <=> s-adenosyl-l-homocysteine + dna 5-methylcytosine + H+ in the nucleus. DNA (cytosine-5-)-methyltransferase (EC 2.1.1.37), encoded by LOC100760192 or LOC100751727.
- H+ + NADPH + FAD => NADP+ + FADH2 in the cytosol. flavin reductase (NADPH) (EC 1.5.1.30, 1.5.1.45), encoded by Blvrb or Blvra.
- NADH + 2 ferricytochrome b5 => H+ + NAD+ + 2 ferrocytochrome b5 in the endoplasmic reticulum. NADH:ferricytochrome-b5 oxidoreductase, encoded by LOC100773531 or LOC100752211 or LOC100765093.
- NADPH + 2 ferricytochrome b5 => H+ + NADP+ + 2 ferrocytochrome b5 in the endoplasmic reticulum. NADPH:ferricytochrome-b5 oxidoreductase, encoded by LOC100760537.
- NADP+ + 5alpha-pregnane-3,20-dione <=> H+ + NADPH + prgstrn c in the cytosol. Transferred to 1.3.1.30 And 1.3.1.22, encoded by Srd5a1 or Srd5a2 or Srd5a3.
- H+ + NADP+ + 2 reduced <=> NADPH + 2 oxidized in the mitochondrion. Ferredoxin:NADP+ Oxidoreductase, encoded by Fdxr.
- gtp c10h12n5o14p3 + 5-Hydroxylysine <=> gdp c10h12n5o11p2 + 5-phosphonooxy-l-lysine in the cytosol. GTP:5-Hydroxy-L-Lysine O-Phosphotransferase, encoded by Hykk.
- h2o + lidocaine <=> H+ + n,n-diethylglycine + 2,6-dimethylaniline in the extracellular space. Lidocaine amidohydrolase (EC 3.1.1.1), encoded by Ces3 or LOC100759544 or LOC100759838 or LOC100761399 or Ces1 or Ces5a or LOC100763140 or LOC100763617 or LOC100764100 or LOC100764594 or Ces4a or LOC100765081 or LOC100765464 or LOC100765571 or LOC100765753 or LOC100766045 or LOC100766249 or LOC100766339 or LOC100766630 or LOC100769145 or LOC100769250 or LOC100769432 or LOC100769715 or LOC100769732 or LOC100770009 or LOC100770025 or LOC100770294 or LOC100770313 or Amdhd1.
- atp c10h12n5o13p3 + 2 H+ + propionate (n-c3:0) => diphosphate + propinol adenylate in the cytosol. Propanoate:CoA Synthase, encoded by Acss2 or Aacs.
- CoA + propinol adenylate <=> amp c10h12n5o7p + 2 H+ + propanoyl-coa in the cytosol. Propinol adenylate:CoA ligase (AMP-forming), encoded by Acss2 or Aacs.
- 2 H+ + atp c10h12n5o13p3 + propionate (n-c3:0) => diphosphate + propinol adenylate in the mitochondrion. Propanoate:CoA Synthase, mitochondrial, encoded by Acss2 or Aacs.
- CoA + propinol adenylate <=> 2 H+ + propanoyl-coa + amp c10h12n5o7p in the mitochondrion. Propinol adenylate:CoA ligase (AMP-forming), encoded by Acss2 or Aacs.
- ubiquinone-10 + propanoyl-coa => ubiquinol-10 + acryloyl-coa(4-) in the mitochondrion. Propanoyl Coenzyme A: (Acceptor) 2, 3-Oxidoreductase, encoded by Acadm.
- h2o + inorganic triphosphate => H+ + diphosphate + phosphate in the cytosol. inorganic triphosphatase (EC 3.6.1.25), no gene assigned.
- h2o + diphosphate => H+ + 2 phosphate in the endoplasmic reticulum. inorganic diphosphatase, endoplasmic reticulum (EC 3.6.1.1), encoded by G6pc2 or G6pc3 or G6pc1.
- h2o + diphosphate => H+ + 2 phosphate in the nucleus. inorganic diphosphatase, nuclear (EC 3.6.1.1), encoded by Lhpp.
- hydrogen peroxide + methanol => 2 h2o + formaldehyde in the cytosol. Peroxidase (multiple substrates) (EC 1.11.1.21, 1.11.1.6, 1.11.1.7), encoded by Prdx6 or Epx.
- atp c10h12n5o13p3 + CoA + rtotal c => amp c10h12n5o7p + diphosphate + rtotalcoa c in the cytosol. R group phosphotase 1, no gene assigned.
- atp c10h12n5o13p3 + CoA + r total 3 position => amp c10h12n5o7p + diphosphate + rtotal3coa c in the cytosol. R group phosphotase 3, no gene assigned.
- glycine + succinyl-coa <=> CoA + 2-amino-3-oxoadipate in the mitochondrion. Succinyl Coenzyme A:Glycine C-Succinyl-Transferase (Decarboxylating), encoded by Alas1 or Alas2.
- H+ + 2-amino-3-oxoadipate <=> co2 + 5-amino-4-oxopentanoate in the mitochondrion. Succinyl Coenzyme A:Glycine C-Succinyl-Transferase (Decarboxylating), encoded by Alas1 or Alas2.
- citrate <=> h2o + cis-aconitate(3-); (1z)-prop-1-ene-1,2,3-tricarboxylat in the mitochondrion. citrate hydro-lyase Citrate cycle (TCA cycle) / Glyoxylate and dicarboxylate metabolism EC:4.2.1.4, encoded by Aco2 or Aco1.
- isocitrate <=> h2o + cis-aconitate(3-); (1z)-prop-1-ene-1,2,3-tricarboxylat in the mitochondrion. isocitrate hydro-lyase Citrate cycle (TCA cycle) / Glyoxylate and dicarboxylate metabolism EC:4.2.1.3, encoded by Aco2 or Aco1.
- atp c10h12n5o13p3 + 2 H+ + propionate (n-c3:0) => diphosphate + propinol adenylate in the cytosol. Propanoate:CoA ligase (AMP-forming) Propanoate metabolism EC:6.2.1.1 EC:6.2.1.17, encoded by Acss3 or Acss2 or Acss1.
- 2 H+ + atp c10h12n5o13p3 + propionate (n-c3:0) => diphosphate + propinol adenylate in the mitochondrion. Propanoate:CoA ligase (AMP-forming) Propanoate metabolism EC:6.2.1.1 EC:6.2.1.17, encoded by Acss3 or Acss2 or Acss1.
- h2o + lactose-6p <=> phosphate + lactose c12h22o11 in the extracellular space. Lactose 6-phosphate galactohydrolase, encoded by Glb1.
- h2o + NAD+ + d-glyceraldehyde => 2 H+ + NADH + d-glycerate in the cytosol. Alcohol dehydrogenase (glycerol), encoded by LOC100757658 or Aldh2 or Aldh1b1 or Aldh9a1 or Aldh7a1.
- atp c10h12n5o13p3 + sedoheptulose 7-phosphate => H+ + adp c10h12n5o10p2 + sedoheptulose 1,7-bisphosphate(4-) in the cytosol. Phosphofructokinase (s7p), encoded by Pfkp or Pfkl or Pfkm.
- sedoheptulose 1,7-bisphosphate(4-) <=> dihydroxyacetone phosphate + d-erythrose 4-phosphate in the cytosol. Sedoheptulose 1,7-bisphosphate:D-glyceraldehyde-3-phosphate-lyase, encoded by Aldoa or Aldob or Aldoc.
- Uridine 5'-triphosphate + sedoheptulose 7-phosphate => H+ + udp c9h11n2o12p2 + sedoheptulose 1,7-bisphosphate(4-) in the cytosol. Phosphofructokinase (s7p:UTP), encoded by Pfkp or Pfkl or Pfkm.
- isocitrate + NADP+ <=> H+ + NADPH + oxalatosuccinate(3-) in the peroxisome. Isocitrate:NADP+ oxidoreductase (decarboxylating) Citrate cycle (TCA cycle) EC:1.1.1.42, encoded by Idh1 or Idh2.
- H+ + oxalatosuccinate(3-) <=> 2-oxoglutarate + co2 in the peroxisome. oxalosuccinate carboxy-lyase (peroxisomal) (EC 1.1.1.42), encoded by Idh1 or LOC100761102.
- h2o + NADP+ + phenylacetaldehyde <=> 2 H+ + NADPH + phenylacetic acid in the mitochondrion. Aldehyde:NADP+ oxidoreductase Phenylalanine metabolism EC:1.2.1.5 (EC 1.2.1.19), encoded by Aldh1b1 or Aldh2 or Aldh4a1 or Aldh5a1 or Aldh6a1 or LOC100755596 or LOC100757371 or Aldh1a3.
- h2o + NAD+ + phenylacetaldehyde <=> 2 H+ + NADH + phenylacetic acid in the mitochondrion. Aldehyde dehydrogenase (phenylacetaldehyde, NAD) (EC 1.2.1.39, 1.2.1.5), encoded by Aldh1a3 or LOC100755596 or LOC100761706 or LOC100768654 or LOC100757658 or LOC100757371 or LOC100768367 or Aldh7a1 or Aldh9a1 or Aldh3b2 or Aldh1a2 or LOC100756470 or Aldh8a1.
- h2o + galactosylglycerol <=> d-galactose + glycerol in the extracellular space. Galactosylglycerol galactohydrolase (EC 3.2.1.22), encoded by Gla.
- h2o + gm1-pool <=> d-galactose + gm2-pool in the extracellular space. D-Galactosyl-N-acetyl-D-galactosaminyl-(N-acetylneuraminyl)-D- galactosyl-D-glucosylceramide galactohydrolase EC:3.2.1.23, encoded by Glb1.
- H+ + l-glutamate(1-) + 3-Cyano-L-alanine <=> h2o + gamma-glutamyl-beta-cyanoalanine in the extracellular space. (5-Glutamyl)-peptide:amino-acid 5-glutamyltransferase (EC 2.3.2.2), encoded by Ggt1 or Ggt5 or Ggt6 or Ggt7.
- H+ + l-glutamate(1-) + 3-Cyano-L-alanine <=> co2 + h2o + gamma-glutamyl-3-aminopropiononitrile in the extracellular space. (5-Glutamyl)-peptide:amino-acid 5-glutamyltransferase (EC 2.3.2.2), encoded by Ggt1 or Ggt5 or Ggt6 or Ggt7.
- h2o + 3-ketolactose <=> d-glucose + 3-keto-beta-d-galactose in the extracellular space. 3-Ketolactose galactohydrolase (EC 3.2.1.23), encoded by Glb1.
- h2o + NAD+ + 3,4-dihydroxymandelaldehyde <=> 2 H+ + NADH + 3,4-dihydroxymandelate in the mitochondrion. 3,4-Dihydroxymandelaldehyde:NAD+ oxidoreductase Tyrosine metabolism EC:1.2.1.5, encoded by Aldh2 or LOC100757371 or Aldh1b1 or LOC100755596 or Aldh1a3.
- h2o + NADP+ + 3,4-dihydroxymandelaldehyde <=> 2 H+ + NADPH + 3,4-dihydroxymandelate in the mitochondrion. 3,4-Dihydroxymandelaldehyde:NADP+ oxidoreductase Tyrosine metabolism EC:1.2.1.5, encoded by LOC100755596 or LOC100757371 or Aldh3b2 or Aldh1a3.
- h2o + NAD+ + 3-methoxy-4-hydroxyphenylacetaldehyde <=> 2 H+ + NADH + homovanillate in the mitochondrion. 3-Methoxy-4-hydroxyphenylacetaldehyde:NAD+ oxidoreductase (EC 1.2.1.5), encoded by LOC100755596 or LOC100757371 or Aldh3b2 or Aldh1a3.
- h2o + NADP+ + 3-methoxy-4-hydroxyphenylacetaldehyde <=> 2 H+ + NADPH + homovanillate in the mitochondrion. 3-Methoxy-4-hydroxyphenylacetaldehyde:NADP+ oxidoreductase Tyrosine metabolism EC:1.2.1.5, encoded by Aldh2 or LOC100757371 or Aldh1b1 or LOC100755596 or Aldh1a3.
- h2o + NAD+ + 3-methoxy-4-hydroxyphenylglycolaldehyde <=> 2 H+ + NADH + 3-methoxy-4-hydroxymandelate in the mitochondrion. 3-Methoxy-4-hydroxyphenylglycolaldehyde:NAD+ oxidoreductase Tyrosine metabolism EC:1.2.1.5, encoded by Aldh2 or LOC100757371 or Aldh1b1 or LOC100755596 or Aldh1a3.
- h2o + NADP+ + 3-methoxy-4-hydroxyphenylglycolaldehyde <=> 2 H+ + NADPH + 3-methoxy-4-hydroxymandelate in the mitochondrion. 3-Methoxy-4-hydroxyphenylglycolaldehyde:NADP+ oxidoreductase Tyrosine metabolism EC:1.2.1.5, encoded by Aldh2 or LOC100757371 or Aldh1b1 or LOC100755596 or Aldh1a3.
- 4 H+ + uroporphyrinogen i(8-) => 4 co2 + coproporphyrinogen i in the extracellular space. Uroporphyrinogen decarboxylase (uroporphyrinogen I), encoded by Urod.
- h2o + formamidopyrimidine nucleoside triphosphate <=> 5 H+ + formate + 2,5-diaminopyrimidine nucleoside triphosphate in the cytosol. Formamidopyrimidine nucleoside triphosphate 7,8-8,9-dihydrolase (EC 3.5.4.16), encoded by Gch1.
- h2o + 3-hydroxyisobutyryl coenzyme a => CoA + H+ + 3-hydroxy-2-methylpropanoate in the mitochondrion. 3-Hydroxy-2-Methylpropanoyl Coenzyme A Hydrolase, encoded by Hibch.
- atp c10h12n5o13p3 + ribitol => H+ + adp c10h12n5o10p2 + d-ribitol 5-phosphate in the cytosol. D-Ribulokinase, encoded by Fggy.
- NADP+ + l-gulonate <=> H+ + NADPH + d-glucuronate in the cytosol. RE0383, encoded by Akr1a1 or Akr1b1.
- H+ + hydrogen peroxide + thiocyanate <=> h2o + hypothiocyanite in the cytosol. RE0702, encoded by Lpo.
- H+ + hydrogen peroxide + thiocyanate <=> h2o + hypothiocyanite in the extracellular space. RE0702, encoded by Lpo or Epx.
- H+ + NADH + o2 + allopregnanolone => h2o + NAD+ + 21-hydroxyallopregnanolone in the cytosol. RE2155, no gene assigned.
- H+ + hydrogen peroxide + chloride <=> h2o + hypochlorous acid in the cytosol. RE2513 (EC 1.11.2.2), encoded by Tpo or Prdx6.
- h2o + gama-cehc-glucuronide <=> H+ + d-glucuronate + gama-carboxyethyl-hydroxychroman in the lysosome. RE2541, encoded by Gusb.
- h2o + alpha-cehc-glucuronide <=> H+ + d-glucuronate + alpha-Cehc in the lysosome. RE3381, encoded by Gusb.
- H+ + NADPH + ubiquinone-10 => NADP+ + ubiquinol-10 in the cytosol. NAD(P)H quinone dehydrogenase 1, encoded by Txnrd1 or Nqo1.
- H+ + NADH + ubiquinone-10 => NAD+ + ubiquinol-10 in the cytosol. NAD(P)H quinone dehydrogenase 2, encoded by Txnrd1 or Nqo1.
- H+ + lipoamide c8h15nos2 + 2 oxoadipate c6h6o5 => co2 + s-glutaryldihydrolipoamide in the mitochondrion. 2-Oxoadipate:lipoamde 2-oxidoreductase(decarboxylating and acceptor-succinylating) (EC 1.2.4.2), encoded by Ogdh or Ogdhl or Dhtkd1.
- CoA + s-glutaryldihydrolipoamide => dihydrolipoamide c8h17nos2 + glutaryl coenzyme a in the mitochondrion. Glutaryl-CoA:dihydrolipoamide S-succinyltransferase Lysine degradation EC:2.3.1.61, encoded by Dlst.
- h2o + NAD+ + 2-methyl-3-oxopropanoate <=> 2 H+ + NADH + methylmalonate in the cytosol. (S)-Methylmalonate semialdehyde:NAD+ oxidoreductase (EC 1.2.1.3), encoded by LOC100757658 or Aldh2 or Aldh1b1 or Aldh9a1 or Aldh7a1.
- h2o + o2 + 2-methyl-3-oxopropanoate => H+ + hydrogen peroxide + methylmalonate in the cytosol. (S)-Methylmalonate semialdehyde:oxygen oxidoreductase (EC 1.2.3.1), encoded by LOC100765484 or LOC113830655.
- h2o + hydroxidodioxidosulfidosulfate(1-) => 2 H+ + sulfate + hydrosulfide in the cytosol. Spontaneous reaction, no gene assigned.
- h2o + [pyruvate dehydrogenase (acetyl-transferring)] phosphate => phosphate + [pyruvate dehydrogenase (acetyl-transferring)] in the cytosol. [Pyruvate Dehydrogenase (Lipoamide)]-Phosphate Phosphohydrolase, encoded by Pdp1 or Pdp2.
- atp c10h12n5o13p3 + [pyruvate dehydrogenase (acetyl-transferring)] => H+ + adp c10h12n5o10p2 + [pyruvate dehydrogenase (acetyl-transferring)] phosphate in the cytosol. ATP:[Pyruvate Dehydrogenase (Lipoamide)] Phosphotransferase, encoded by Pdk4 or Pdk2 or Pdk3 or Pdk1.
- atp c10h12n5o13p3 + protein => adp c10h12n5o10p2 + phosphoprotein in the cytosol. Non-Specific Serine/Threonine Protein Kinase, encoded by Camkk1 or Prkar2b or Map3k14 or Map3k9 or Cdkl3 or Mark4 or Cdkl5 or Camk1g or Dyrk4 or Map4k3 or Clk1 or Prkch or Vrk2 or Map2k3 or Dapk2 or Trio or Mapk9 or Eif2ak2 or Cdk14 or Camk2b or Riok2 or Cdk17 or Wnk1 or Hipk2 or Pkn2 or Map2k4 or Slk or Prkcq or Cdk13 or LOC100756860 or Rock1 or Mast4 or Mapk6 or Tesk2 or Csnk2a2 or Map4k4 or LOC100773612 or Myo3b or Prkaca or Rps6ka6 or Speg or Mark2 or Stk10 or Map3k13 or Nuak1 or Mark3 or Map2k7 or Pak3 or Araf or Mok or Stk17b or Ulk2 or Map3k4 or Mast2 or Eif2ak1 or Nlk or Aurka or Mapkapk5 or Irak3 or Map3k20 or Trpm7 or Map3k1 or LOC100757928 or Srpk1 or Cdc7 or Mast3 or Mknk2 or Mapk1 or Cdkl1 or Vrk1 or Rps6ka5 or Sgk2 or Stk4 or Csnk2a1 or Pak5 or Riok3 or Pim2 or Cdk16 or Stk24 or Mapk3 or Sgk3 or Ripk2 or Ikbkb or Stk3 or Map4k1 or Dmpk or Vrk3 or Aurkc or Dyrk1b or Akt2 or Prkd2 or Mast1 or Cdk6 or Prkag2 or Limk1 or Tgfbr1 or Tesk1 or Mapk8 or Bmpr1a or Map3k8 or Prkar1a or LOC100771767 or LOC100754361 or Hipk3 or Camkk2 or Mak or Mapk14 or Stk38 or Cilk1 or Prpf4b or Ttk or Cert1 or Clk4 or Csnk1a1 or Prkar2a or Mapkapk3 or Acvr2b or Nek4 or Acvr1 or Stk16 or Pask or Stk25 or Prkd3 or Aak1 or Mark1 or Akt3 or Cdk18 or Nek2 or Rps6ka1 or Stk11 or Sgk1 or Trpm6 or Nek6 or Nek9 or Mastl or Acvr2a or Cit or Pkn1 or Cdk2 or Acvr1c or Riok1 or Gtf2f1 or Stk35 or Wnk4 or Prkcg or Map2k2 or Dyrk2 or Pkmyt1 or Eif2ak4 or Ripk3 or Prkcsh or Stk33 or Pak4 or Map3k10 or Pnck or Lats1 or Prkab2 or Raf1 or Prkaa1 or Cdk8 or Dstyk or Dclk1 or Csnk1g2 or Cdk7 or Irak2 or Camk1 or Rock2 or Ern2 or Stk26 or Taok3 or Srpk2 or Map3k7 or Amhr2 or Acvr1b or Nek3 or Rps6kc1 or Cdk9 or Prpf4 or Ripk1 or Nek1 or Map2k5 or LOC100758984 or Cdk15 or LOC100774629 or Cdkl2 or Acvrl1 or Map3k12 or Tssk4 or Pdpk1 or Mink1 or Csnk1d or Mapk4 or Hunk or Akt1 or Plk4 or Map3k6 or Prkacb or Ikbke or Dyrk3 or Map3k21 or Cdc42bpa or Plk2 or Mylk4 or Tlk2 or Cask or Taf1 or Camk2g or Pak1 or LOC100754226 or Chek1 or Taok2 or Lats2 or Csnk1g3 or Nek7 or Uhmk1 or Camk4 or Stk32b or Prkca or Lrrk1 or Tnik or Cdk19 or Cdk20 or Mapk13 or LOC100754771 or Smg1 or Dyrk1a or Braf or Pink1 or Pskh1 or LOC100757073 or LOC100757365 or Pkn3 or Taok1 or Sik3 or Nek8 or Rps6ka4 or Prkaa2 or Tssk3 or Mapkapk2 or Hipk1 or Stk36 or Tgfbr2 or Nuak2 or Prkci or Snrk or Prkcd or Cdk5 or Fastk or Wnk2 or Melk or Stk32c or Ilk or Wee1 or Mapk7 or Prkcb or Plk1 or Cdk12 or Dapk3 or Ulk4 or Map4k2 or Pbk or Mlkl or Stk32a or Bub1 or Map3k2 or Sik2 or Cdk1 or Dclk2 or Prkce or Cdc42bpg or Eif2ak3 or Mos or Map3k11 or Plk3 or Brsk2 or Atr or Rps6kb2 or Clk2 or Ulk1 or Rps6ka3 or Ern1 or Gak or Aurkb or Clk3 or Pak2 or Map3k15 or Mapk15 or Aatk or Limk2 or Camk1d or Ripk4 or LOC100770091 or Chek2 or Prkx or Irak1 or Prkd1 or Srpk3 or Cdk10 or Mapk11 or Bcr or Mapk12 or Prkar1b or Sbk1 or Stk31 or Pik3r4 or Wnk3 or Dapk1 or Nek5 or Map3k5 or Irak4 or Pim3 or Tlk1 or Stk39 or Cdc42bpb or Map3k3 or Bmpr2 or Stk19 or Csnk2b or Cdkl4 or Tssk2 or Stk38l or Tssk1b or Chuk or LOC100766643 or Wee2 or LOC100773089 or Cdk3.
- h2o + phosphoprotein => phosphate + protein in the cytosol. Phosphoprotein Phosphohydrolase, encoded by LOC100761879 or Phlpp2 or Ctdp1 or Ppp2r3a or Ppp2r2c or LOC100760949 or Dusp12 or Phlpp1 or Ssh1 or Ppef1 or Ppm1f or Cdkn3 or Ppm1a or Ppp2cb or Ppp3cb or Ptpmt1 or Dusp16 or Epm2a or Dusp22 or Ppm1g or Ppp6c or Ppp1r3c or Dusp1 or Dusp4 or Ppp3cc or Rpap2 or Styxl1 or Dusp9 or Ppp1r1b or Ilkap or Dusp26 or Ppp1r1a or Ppp2r1b or Ppm1b or Dusp5 or LOC100752571 or Dusp6 or Ssh2 or Dusp10 or Dusp11 or Ctdsp1 or Ctdspl or Dusp15 or Ppp4c or Ppp1r3a or Ppp2r2b or Dusp2 or Dusp23 or Dusp14 or Dusp19 or Ppm1k or Dusp7 or Ppm1m or Ublcp1 or Dusp18 or Ppm1d or Ppp1ca or Ssh3 or Ppm1e or Ctdsp2 or Ppp1r2 or Dusp8 or Dusp28 or Dusp29 or LOC100755361 or Styxl2 or Ppp1cb or Ppp3r1 or Ppp2r2a or Pgam5.
- NADH + 2 ferricytochrome b5 => H+ + NAD+ + 2 ferrocytochrome b5 in the cytosol. NADH:Ferricytochrome-B5 Oxidoreductase, encoded by LOC100773531 or LOC100752211 or LOC100765093.
- 2 H+ + o2 + palmitoyl-coa (n-c16:0coa) + 2 ferrocytochrome b5 => 2 h2o + hexadec-2-enoyl-CoA + 2 ferricytochrome b5 in the cytosol. Steroyl Coenzyme A, Hydrogen-Donor:Oxygen Oxidoreductase Polyunsaturated Fatty Acid Biosynthesis, encoded by LOC100750890 or Scd5.
- CoA + acetyl adenylate => amp c10h12n5o7p + H+ + acetyl-coa in the cytosol. Acetyl adenylate:CoA ligase (AMP-forming) Pyruvate metabolism EC:6.2.1.1, encoded by Acss2 or Acss1.
- H+ + acetyl-coa + n-acetylneuraminate => CoA + n-acetyl-7-o-acetylneuraminate in the cytosol. sialate O-acetyltransferase, encoded by Casd1.
- h2o + n-acetyl-7-o-acetylneuraminate => 2 H+ + acetate + n-acetylneuraminate in the cytosol. N-Acyl-O-Acetylneuraminate O-Acetylesterase, encoded by Siae.
- atp c10h12n5o13p3 + H+ + acetate => diphosphate + acetyl adenylate in the cytosol. Acetate:CoA ligase (AMP-forming) Pyruvate metabolism EC:6.2.1.1, encoded by Acss2 or Acss1.
- chsterol c + palmitoyl-coa (n-c16:0coa) => CoA + cholesterol-ester-palm in the endoplasmic reticulum. EC:2.3.1.26, encoded by Soat1 or Soat2.
- h2o + cholesterol-ester-palm => H+ + chsterol c + hexadecanoate (n-c16:0) in the endoplasmic reticulum. EC:3.1.1.13, encoded by Lipa or Cel.
- chsterol c + trans-hexadec-2-enoyl-coa => CoA + cholesterol-ester-palmn in the endoplasmic reticulum. EC:2.3.1.26, encoded by Soat1 or Soat2.
- h2o + cholesterol-ester-palmn => H+ + chsterol c + hexadecenoate (n-c16:1) in the endoplasmic reticulum. EC:3.1.1.13, encoded by Lipa or Cel or Soat1 or Soat2.
- chsterol c + stearoyl-coa (n-c18:0coa) => CoA + cholest-5-en-3beta-yl octadecanoate in the endoplasmic reticulum. Sterol O-Acyltransferase, encoded by Soat1 or Soat2.
- h2o + cholest-5-en-3beta-yl octadecanoate => H+ + chsterol c + octadecanoate (n-c18:0) in the endoplasmic reticulum. Sterol Esterase, encoded by Lipa or Cel.
- chsterol c + octadecenoyl-coa (n-c18:1coa) => CoA + cholesterol-ester-ol in the endoplasmic reticulum. EC:2.3.1.26, encoded by Soat1 or Soat2.
- h2o + cholesterol-ester-ol => H+ + chsterol c + octadecenoate (n-c18:1) in the endoplasmic reticulum. EC:3.1.1.13, encoded by Soat1 or Soat2 or Lipa or Cel.
- chsterol c + linoleic coenzyme a => CoA + Cholesteryl linoleate in the endoplasmic reticulum. EC:2.3.1.26, encoded by Soat1 or Soat2.
- h2o + Cholesteryl linoleate => H+ + chsterol c + Linoleic Acid in the endoplasmic reticulum. EC:3.1.1.13, encoded by Soat1 or Soat2 or Lipa or Cel.
- chsterol c + gamma-linolenoyl-coa => CoA + cholesterol-ester-ala in the endoplasmic reticulum. EC:2.3.1.26, encoded by Soat1 or Soat2.
- h2o + cholesterol-ester-ala => H+ + chsterol c + alpha-linolenic acid, c18:3, n-3 in the endoplasmic reticulum. EC:3.1.1.13, encoded by Soat1 or Soat2 or Lipa or Cel.
- chsterol c + gamma-linolenoyl-coa => CoA + cholesterol-ester-gla in the endoplasmic reticulum. EC:2.3.1.26, encoded by Soat1 or Soat2.
- h2o + cholesterol-ester-gla => H+ + chsterol c + gamma-linolenic acid in the endoplasmic reticulum. EC:3.1.1.13, encoded by Soat1 or Soat2 or Lipa or Cel.
- chsterol c + c20:4-coa => CoA + cholesteryl arachidonate, cholesterol-ester (20:4, delta 5,8,11,14) in the endoplasmic reticulum. EC:2.3.1.26, encoded by Soat1 or Soat2.
- h2o + cholesteryl arachidonate, cholesterol-ester (20:4, delta 5,8,11,14) => H+ + chsterol c + arachidonic acid in the endoplasmic reticulum. EC:3.1.1.13, encoded by Soat1 or Soat2 or Lipa or Cel.
- chsterol c + 9-octadecenoyl-coa; cis-9-octadecenoyl-coa => CoA + cholesterol-ester-ol in the endoplasmic reticulum. EC:2.3.1.26, encoded by Soat1 or Soat2.
- h2o + dadp c10h12n5o9p2 + oxidized thioredoxin => adp c10h12n5o10p2 + reduced thioredoxin in the mitochondrion. 2-Deoxyuridine 5-Diphosphate:Oxidized-Thioredoxin 2-Oxidoreductase, encoded by Rrm2b and Rrm1 and Rrm2.
- NADP+ + reduced thioredoxin => H+ + NADPH + oxidized thioredoxin in the mitochondrion. NADPH:Oxidized-Thioredoxin Oxidoreductase, encoded by Txnrd2 or Txnrd1.